Fatty acid metabolism - Penaeus chinensis (fleshy prawn)
KEGG pathway pchn01212
Organism: Penaeus chinensis (fleshy prawn) (Eukaryotes > Animals > other Arthropods > Crustaceans)
Genes are placed on KEGG's reference pathway by orthology. The organism may not use every step.
Class: Pathway map

## Fatty acid biosynthesis, elongation (module M00083, complete in this genome)
1) Acetyl-[acyl-carrier protein] + Malonyl-[acyl-carrier protein] => Acetoacetyl-[acp]. Acetyl-[acyl-carrier protein] + Malonyl-[acyl-carrier protein] <=> Acetoacetyl-[acp] + CO2 + Acyl-carrier protein (R04355, EC 2.3.1.179, 2.3.1.85). Catalysed by fatty acid synthase, animal type: FASN1 (125033471); 3-oxoacyl-[acyl-carrier-protein] synthase II: 125027301.
2) Acetoacetyl-[acp] => (3R)-3-Hydroxybutanoyl-[acyl-carrier protein]. (3R)-3-Hydroxybutanoyl-[acyl-carrier protein] + NADP+ <=> Acetoacetyl-[acp] + NADPH + H+ (R04533, EC 1.1.1.100, 2.3.1.85). Catalysed by 3-oxoacyl-[acyl-carrier protein] reductase: 125037840; fatty acid synthase, animal type: FASN1.
3) (3R)-3-Hydroxybutanoyl-[acyl-carrier protein] => But-2-enoyl-[acyl-carrier protein]. (3R)-3-Hydroxybutanoyl-[acyl-carrier protein] <=> But-2-enoyl-[acyl-carrier protein] + H2O (R04428, EC 2.3.1.85, 4.2.1.-). Catalysed by fatty acid synthase, animal type: FASN1; 3-hydroxyacyl-thioester dehydratase, animal type: 125028775.
4) But-2-enoyl-[acyl-carrier protein] => Butyryl-[acp]. Butyryl-[acp] + NADP+ <=> But-2-enoyl-[acyl-carrier protein] + NADPH + H+ (R04430, EC 2.3.1.85, 1.3.1.-). Catalysed by fatty acid synthase, animal type: FASN1; mitochondrial enoyl-[acyl-carrier protein] reductase / trans-2-enoyl-CoA reductase: 125038091.
5) Butyryl-[acp] + Malonyl-[acyl-carrier protein] => 3-Oxohexanoyl-[acp]. Butyryl-[acp] + Malonyl-[acyl-carrier protein] <=> 3-Oxohexanoyl-[acp] + CO2 + Acyl-carrier protein (R04952, EC 2.3.1.179, 2.3.1.85). Catalysed by fatty acid synthase, animal type: FASN1; 3-oxoacyl-[acyl-carrier-protein] synthase II: 125027301.
6) 3-Oxohexanoyl-[acp] => (3R)-3-Hydroxyhexanoyl-[acyl-carrier protein]. (3R)-3-Hydroxyhexanoyl-[acyl-carrier protein] + NADP+ <=> 3-Oxohexanoyl-[acp] + NADPH + H+ (R04953, EC 1.1.1.100, 2.3.1.85). Catalysed by 3-oxoacyl-[acyl-carrier protein] reductase: 125037840; fatty acid synthase, animal type: FASN1.
7) (3R)-3-Hydroxyhexanoyl-[acyl-carrier protein] => trans-Hex-2-enoyl-[acp]. (3R)-3-Hydroxyhexanoyl-[acyl-carrier protein] <=> trans-Hex-2-enoyl-[acp] + H2O (R04954, EC 2.3.1.85, 4.2.1.-). Catalysed by fatty acid synthase, animal type: FASN1; 3-hydroxyacyl-thioester dehydratase, animal type: 125028775.
8) trans-Hex-2-enoyl-[acp] => Hexanoyl-[acp]. Hexanoyl-[acp] + NADP+ <=> trans-Hex-2-enoyl-[acp] + NADPH + H+ (R04956, EC 2.3.1.85, 1.3.1.-). Catalysed by fatty acid synthase, animal type: FASN1; mitochondrial enoyl-[acyl-carrier protein] reductase / trans-2-enoyl-CoA reductase: 125038091.
9) Hexanoyl-[acp] + Malonyl-[acyl-carrier protein] => 3-Oxooctanoyl-[acp]. Hexanoyl-[acp] + Malonyl-[acyl-carrier protein] <=> 3-Oxooctanoyl-[acp] + CO2 + Acyl-carrier protein (R04957, EC 2.3.1.179, 2.3.1.85). Catalysed by fatty acid synthase, animal type: FASN1; 3-oxoacyl-[acyl-carrier-protein] synthase II: 125027301.
10) 3-Oxooctanoyl-[acp] => (3R)-3-Hydroxyoctanoyl-[acyl-carrier protein]. (3R)-3-Hydroxyoctanoyl-[acyl-carrier protein] + NADP+ <=> 3-Oxooctanoyl-[acp] + NADPH + H+ (R04536, EC 1.1.1.100, 2.3.1.85). Catalysed by 3-oxoacyl-[acyl-carrier protein] reductase: 125037840; fatty acid synthase, animal type: FASN1.
11) (3R)-3-Hydroxyoctanoyl-[acyl-carrier protein] => trans-Oct-2-enoyl-[acp]. (3R)-3-Hydroxyoctanoyl-[acyl-carrier protein] <=> trans-Oct-2-enoyl-[acp] + H2O (R04537, EC 2.3.1.85, 4.2.1.-). Catalysed by fatty acid synthase, animal type: FASN1; 3-hydroxyacyl-thioester dehydratase, animal type: 125028775.
12) trans-Oct-2-enoyl-[acp] => Octanoyl-[acp]. Octanoyl-[acp] + NADP+ <=> trans-Oct-2-enoyl-[acp] + NADPH + H+ (R04959, EC 2.3.1.85, 1.3.1.-). Catalysed by fatty acid synthase, animal type: FASN1; mitochondrial enoyl-[acyl-carrier protein] reductase / trans-2-enoyl-CoA reductase: 125038091.
13) Octanoyl-[acp] + Malonyl-[acyl-carrier protein] => 3-Oxodecanoyl-[acp]. Octanoyl-[acp] + Malonyl-[acyl-carrier protein] <=> 3-Oxodecanoyl-[acp] + CO2 + Acyl-carrier protein (R04960, EC 2.3.1.179, 2.3.1.85). Catalysed by fatty acid synthase, animal type: FASN1; 3-oxoacyl-[acyl-carrier-protein] synthase II: 125027301.
14) 3-Oxodecanoyl-[acp] => (3R)-3-Hydroxydecanoyl-[acyl-carrier protein]. (3R)-3-Hydroxydecanoyl-[acyl-carrier protein] + NADP+ <=> 3-Oxodecanoyl-[acp] + NADPH (R04534, EC 1.1.1.100, 2.3.1.85). Catalysed by 3-oxoacyl-[acyl-carrier protein] reductase: 125037840; fatty acid synthase, animal type: FASN1.
15) (3R)-3-Hydroxydecanoyl-[acyl-carrier protein] => trans-Dec-2-enoyl-[acp]. (3R)-3-Hydroxydecanoyl-[acyl-carrier protein] <=> trans-Dec-2-enoyl-[acp] + H2O (R04535, EC 2.3.1.85, 4.2.1.-). Catalysed by fatty acid synthase, animal type: FASN1; 3-hydroxyacyl-thioester dehydratase, animal type: 125028775.
16) trans-Dec-2-enoyl-[acp] => Decanoyl-[acp]. Decanoyl-[acp] + NADP+ <=> trans-Dec-2-enoyl-[acp] + NADPH + H+ (R04962, EC 2.3.1.85, 1.3.1.-). Catalysed by fatty acid synthase, animal type: FASN1; mitochondrial enoyl-[acyl-carrier protein] reductase / trans-2-enoyl-CoA reductase: 125038091.
17) Decanoyl-[acp] + Malonyl-[acyl-carrier protein] => 3-Oxododecanoyl-[acp]. Decanoyl-[acp] + Malonyl-[acyl-carrier protein] <=> 3-Oxododecanoyl-[acp] + CO2 + Acyl-carrier protein (R04963, EC 2.3.1.179, 2.3.1.85). Catalysed by fatty acid synthase, animal type: FASN1; 3-oxoacyl-[acyl-carrier-protein] synthase II: 125027301.
18) 3-Oxododecanoyl-[acp] => (3R)-3-Hydroxydodecanoyl-[acyl-carrier protein]. (3R)-3-Hydroxydodecanoyl-[acyl-carrier protein] + NADP+ <=> 3-Oxododecanoyl-[acp] + NADPH + H+ (R04964, EC 1.1.1.100, 2.3.1.85). Catalysed by 3-oxoacyl-[acyl-carrier protein] reductase: 125037840; fatty acid synthase, animal type: FASN1.
19) (3R)-3-Hydroxydodecanoyl-[acyl-carrier protein] => trans-Dodec-2-enoyl-[acp]. (3R)-3-Hydroxydodecanoyl-[acyl-carrier protein] <=> trans-Dodec-2-enoyl-[acp] + H2O (R04965, EC 2.3.1.85, 4.2.1.-). Catalysed by fatty acid synthase, animal type: FASN1; 3-hydroxyacyl-thioester dehydratase, animal type: 125028775.
20) trans-Dodec-2-enoyl-[acp] => Dodecanoyl-[acyl-carrier protein]. Dodecanoyl-[acyl-carrier protein] + NADP+ <=> trans-Dodec-2-enoyl-[acp] + NADPH + H+ (R04725, EC 2.3.1.85, 1.3.1.-). Catalysed by fatty acid synthase, animal type: FASN1; mitochondrial enoyl-[acyl-carrier protein] reductase / trans-2-enoyl-CoA reductase: 125038091.
21) Dodecanoyl-[acyl-carrier protein] + Malonyl-[acyl-carrier protein] => 3-Oxotetradecanoyl-[acp]. Dodecanoyl-[acyl-carrier protein] + Malonyl-[acyl-carrier protein] <=> 3-Oxotetradecanoyl-[acp] + CO2 + Acyl-carrier protein (R04726, EC 2.3.1.179, 2.3.1.85). Catalysed by fatty acid synthase, animal type: FASN1; 3-oxoacyl-[acyl-carrier-protein] synthase II: 125027301.
22) 3-Oxotetradecanoyl-[acp] => (3R)-3-Hydroxytetradecanoyl-[acyl-carrier protein]. (3R)-3-Hydroxytetradecanoyl-[acyl-carrier protein] + NADP+ <=> 3-Oxotetradecanoyl-[acp] + NADPH + H+ (R04566, EC 1.1.1.100, 2.3.1.85). Catalysed by 3-oxoacyl-[acyl-carrier protein] reductase: 125037840; fatty acid synthase, animal type: FASN1.
23) (3R)-3-Hydroxytetradecanoyl-[acyl-carrier protein] => trans-Tetradec-2-enoyl-[acp]. (3R)-3-Hydroxytetradecanoyl-[acyl-carrier protein] <=> trans-Tetradec-2-enoyl-[acp] + H2O (R04568, EC 2.3.1.85, 4.2.1.-). Catalysed by fatty acid synthase, animal type: FASN1; 3-hydroxyacyl-thioester dehydratase, animal type: 125028775.
24) trans-Tetradec-2-enoyl-[acp] => Tetradecanoyl-[acp]. Tetradecanoyl-[acp] + NADP+ <=> trans-Tetradec-2-enoyl-[acp] + NADPH + H+ (R04967, EC 2.3.1.85, 1.3.1.-). Catalysed by fatty acid synthase, animal type: FASN1; mitochondrial enoyl-[acyl-carrier protein] reductase / trans-2-enoyl-CoA reductase: 125038091.
25) Tetradecanoyl-[acp] + Malonyl-[acyl-carrier protein] => 3-Oxohexadecanoyl-[acp]. Tetradecanoyl-[acp] + Malonyl-[acyl-carrier protein] <=> 3-Oxohexadecanoyl-[acp] + CO2 + Acyl-carrier protein (R04968, EC 2.3.1.179, 2.3.1.85). Catalysed by fatty acid synthase, animal type: FASN1; 3-oxoacyl-[acyl-carrier-protein] synthase II: 125027301.
26) 3-Oxohexadecanoyl-[acp] => (3R)-3-Hydroxypalmitoyl-[acyl-carrier protein]. (3R)-3-Hydroxypalmitoyl-[acyl-carrier protein] + NADP+ <=> 3-Oxohexadecanoyl-[acp] + NADPH + H+ (R04543, EC 1.1.1.100, 2.3.1.85). Catalysed by 3-oxoacyl-[acyl-carrier protein] reductase: 125037840; fatty acid synthase, animal type: FASN1.
27) (3R)-3-Hydroxypalmitoyl-[acyl-carrier protein] => trans-Hexadec-2-enoyl-[acp]. (3R)-3-Hydroxypalmitoyl-[acyl-carrier protein] <=> trans-Hexadec-2-enoyl-[acp] + H2O (R04544, EC 2.3.1.85, 4.2.1.-). Catalysed by fatty acid synthase, animal type: FASN1; 3-hydroxyacyl-thioester dehydratase, animal type: 125028775.
28) trans-Hexadec-2-enoyl-[acp] => Hexadecanoyl-[acp]. Hexadecanoyl-[acp] + NADP+ <=> trans-Hexadec-2-enoyl-[acp] + NADPH + H+ (R04970, EC 2.3.1.85, 1.3.1.-). Catalysed by fatty acid synthase, animal type: FASN1; mitochondrial enoyl-[acyl-carrier protein] reductase / trans-2-enoyl-CoA reductase: 125038091.

## beta-Oxidation (module M00087, complete in this genome)
1) Palmitoyl-CoA => trans-Hexadec-2-enoyl-CoA. Palmitoyl-CoA + FAD <=> trans-Hexadec-2-enoyl-CoA + FADH2 (R01279, EC 1.3.3.6, 1.3.8.7, 1.3.8.8, 1.3.8.9). Catalysed by acyl-CoA oxidase: 125025385, 125025497, 125039773, 125040653, 125047784; acyl-CoA dehydrogenase: Mcad (125040766); long-chain-acyl-CoA dehydrogenase: 125047101; very long chain acyl-CoA dehydrogenase: Acadvl (125031151).
2) trans-Hexadec-2-enoyl-CoA <=> (S)-3-Hydroxyhexadecanoyl-CoA. (S)-3-Hydroxyhexadecanoyl-CoA <=> trans-Hexadec-2-enoyl-CoA + H2O (R04738, EC 4.2.1.17). Catalysed by enoyl-CoA hydratase: Echs1 (125046204); enoyl-CoA hydratase / long-chain 3-hydroxyacyl-CoA dehydrogenase: Mtpalpha (125039425).
3) (S)-3-Hydroxyhexadecanoyl-CoA <=> 3-Oxopalmitoyl-CoA. (S)-3-Hydroxyhexadecanoyl-CoA + NAD+ <=> 3-Oxopalmitoyl-CoA + NADH + H+ (R04737, EC 1.1.1.211, 1.1.1.35). Catalysed by 3-hydroxyacyl-CoA dehydrogenase: 125032940; enoyl-CoA hydratase / long-chain 3-hydroxyacyl-CoA dehydrogenase: Mtpalpha.
4) 3-Oxopalmitoyl-CoA <=> Tetradecanoyl-CoA + Acetyl-CoA. Tetradecanoyl-CoA + Acetyl-CoA <=> CoA + 3-Oxopalmitoyl-CoA (R03991, EC 2.3.1.16). Catalysed by acetyl-CoA acyltransferase 2: yip2 (125026378); acetyl-CoA acyltransferase: Mtpbeta (125030657).
5) Tetradecanoyl-CoA => trans-Tetradec-2-enoyl-CoA. Tetradecanoyl-CoA + FAD <=> trans-Tetradec-2-enoyl-CoA + FADH2 (R03990, EC 1.3.3.6, 1.3.8.7, 1.3.8.8, 1.3.8.9). Catalysed by acyl-CoA oxidase: 125025385, 125025497, 125039773, 125040653, 125047784; acyl-CoA dehydrogenase: Mcad; long-chain-acyl-CoA dehydrogenase: 125047101; very long chain acyl-CoA dehydrogenase: Acadvl.
6) trans-Tetradec-2-enoyl-CoA <=> (S)-3-Hydroxytetradecanoyl-CoA. (S)-3-Hydroxytetradecanoyl-CoA <=> trans-Tetradec-2-enoyl-CoA + H2O (R04740, EC 4.2.1.17). Catalysed by enoyl-CoA hydratase: Echs1; enoyl-CoA hydratase / long-chain 3-hydroxyacyl-CoA dehydrogenase: Mtpalpha.
7) (S)-3-Hydroxytetradecanoyl-CoA <=> 3-Oxotetradecanoyl-CoA. (S)-3-Hydroxytetradecanoyl-CoA + NAD+ <=> 3-Oxotetradecanoyl-CoA + NADH (R04739, EC 1.1.1.211, 1.1.1.35). Catalysed by 3-hydroxyacyl-CoA dehydrogenase: 125032940; enoyl-CoA hydratase / long-chain 3-hydroxyacyl-CoA dehydrogenase: Mtpalpha.
8) 3-Oxotetradecanoyl-CoA <=> Lauroyl-CoA + Acetyl-CoA. Lauroyl-CoA + Acetyl-CoA <=> CoA + 3-Oxotetradecanoyl-CoA (R03858, EC 2.3.1.16). Catalysed by acetyl-CoA acyltransferase 2: yip2; acetyl-CoA acyltransferase: Mtpbeta.
9) Lauroyl-CoA => 2-trans-Dodecenoyl-CoA. Lauroyl-CoA + FAD <=> 2-trans-Dodecenoyl-CoA + FADH2 (R03857, EC 1.3.3.6, 1.3.8.7, 1.3.8.8). Catalysed by acyl-CoA oxidase: 125025385, 125025497, 125039773, 125040653, 125047784; acyl-CoA dehydrogenase: Mcad; long-chain-acyl-CoA dehydrogenase: 125047101.
10) 2-trans-Dodecenoyl-CoA <=> (S)-3-Hydroxydodecanoyl-CoA. (S)-3-Hydroxydodecanoyl-CoA <=> 2-trans-Dodecenoyl-CoA + H2O (R04170, EC 4.2.1.17). Catalysed by enoyl-CoA hydratase: Echs1; enoyl-CoA hydratase / long-chain 3-hydroxyacyl-CoA dehydrogenase: Mtpalpha.
11) (S)-3-Hydroxydodecanoyl-CoA <=> 3-Oxododecanoyl-CoA. (S)-3-Hydroxydodecanoyl-CoA + NAD+ <=> 3-Oxododecanoyl-CoA + NADH + H+ (R04741, EC 1.1.1.211, 1.1.1.35). Catalysed by 3-hydroxyacyl-CoA dehydrogenase: 125032940; enoyl-CoA hydratase / long-chain 3-hydroxyacyl-CoA dehydrogenase: Mtpalpha.
12) 3-Oxododecanoyl-CoA <=> Decanoyl-CoA + Acetyl-CoA. Decanoyl-CoA + Acetyl-CoA <=> CoA + 3-Oxododecanoyl-CoA (R04742, EC 2.3.1.16). Catalysed by acetyl-CoA acyltransferase 2: yip2; acetyl-CoA acyltransferase: Mtpbeta.
13) Decanoyl-CoA => trans-Dec-2-enoyl-CoA. Decanoyl-CoA + FAD <=> trans-Dec-2-enoyl-CoA + FADH2 (R04754, EC 1.3.3.6, 1.3.8.7, 1.3.8.8). Catalysed by acyl-CoA oxidase: 125025385, 125025497, 125039773, 125040653, 125047784; acyl-CoA dehydrogenase: Mcad; long-chain-acyl-CoA dehydrogenase: 125047101.
14) trans-Dec-2-enoyl-CoA <=> (S)-Hydroxydecanoyl-CoA. (S)-Hydroxydecanoyl-CoA <=> trans-Dec-2-enoyl-CoA + H2O (R04744, EC 4.2.1.17). Catalysed by enoyl-CoA hydratase: Echs1; enoyl-CoA hydratase / long-chain 3-hydroxyacyl-CoA dehydrogenase: Mtpalpha.
15) (S)-Hydroxydecanoyl-CoA <=> 3-Oxodecanoyl-CoA. (S)-Hydroxydecanoyl-CoA + NAD+ <=> 3-Oxodecanoyl-CoA + NADH + H+ (R04743, EC 1.1.1.211, 1.1.1.35). Catalysed by 3-hydroxyacyl-CoA dehydrogenase: 125032940; enoyl-CoA hydratase / long-chain 3-hydroxyacyl-CoA dehydrogenase: Mtpalpha.
16) 3-Oxodecanoyl-CoA <=> Octanoyl-CoA + Acetyl-CoA. Octanoyl-CoA + Acetyl-CoA <=> CoA + 3-Oxodecanoyl-CoA (R03778, EC 2.3.1.16). Catalysed by acetyl-CoA acyltransferase 2: yip2; acetyl-CoA acyltransferase: Mtpbeta.
17) Octanoyl-CoA => trans-Oct-2-enoyl-CoA. Octanoyl-CoA + FAD <=> trans-Oct-2-enoyl-CoA + FADH2 (R03777, EC 1.3.3.6, 1.3.8.7, 1.3.8.8). Catalysed by acyl-CoA oxidase: 125025385, 125025497, 125039773, 125040653, 125047784; acyl-CoA dehydrogenase: Mcad; long-chain-acyl-CoA dehydrogenase: 125047101.
18) trans-Oct-2-enoyl-CoA <=> (S)-3-Hydroxyoctanoyl-CoA. (S)-3-Hydroxyoctanoyl-CoA <=> trans-Oct-2-enoyl-CoA + H2O (R04746, EC 4.2.1.17). Catalysed by enoyl-CoA hydratase: Echs1; enoyl-CoA hydratase / long-chain 3-hydroxyacyl-CoA dehydrogenase: Mtpalpha.
19) (S)-3-Hydroxyoctanoyl-CoA <=> 3-Oxooctanoyl-CoA. (S)-3-Hydroxyoctanoyl-CoA + NAD+ <=> 3-Oxooctanoyl-CoA + NADH + H+ (R04745, EC 1.1.1.211, 1.1.1.35). Catalysed by 3-hydroxyacyl-CoA dehydrogenase: 125032940; enoyl-CoA hydratase / long-chain 3-hydroxyacyl-CoA dehydrogenase: Mtpalpha.
20) 3-Oxooctanoyl-CoA <=> Hexanoyl-CoA + Acetyl-CoA. Hexanoyl-CoA + Acetyl-CoA <=> CoA + 3-Oxooctanoyl-CoA (R04747, EC 2.3.1.16). Catalysed by acetyl-CoA acyltransferase 2: yip2; acetyl-CoA acyltransferase: Mtpbeta.
21) Hexanoyl-CoA => trans-Hex-2-enoyl-CoA. Hexanoyl-CoA + FAD <=> trans-Hex-2-enoyl-CoA + FADH2 (R04751, EC 1.3.3.6, 1.3.8.1, 1.3.8.5, 1.3.8.7, 1.3.8.8). Catalysed by acyl-CoA oxidase: 125025385, 125025497, 125039773, 125040653, 125047784; butyryl-CoA dehydrogenase: Arc42 (125038733); acyl-CoA dehydrogenase: Mcad; long-chain-acyl-CoA dehydrogenase: 125047101; short-chain 2-methylacyl-CoA dehydrogenase: 125037738.
22) trans-Hex-2-enoyl-CoA <=> (S)-Hydroxyhexanoyl-CoA. (S)-Hydroxyhexanoyl-CoA <=> trans-Hex-2-enoyl-CoA + H2O (R04749, EC 4.2.1.17). Catalysed by enoyl-CoA hydratase: Echs1; enoyl-CoA hydratase / long-chain 3-hydroxyacyl-CoA dehydrogenase: Mtpalpha.
23) (S)-Hydroxyhexanoyl-CoA <=> 3-Oxohexanoyl-CoA. (S)-Hydroxyhexanoyl-CoA + NAD+ <=> 3-Oxohexanoyl-CoA + NADH + H+ (R04748, EC 1.1.1.211, 1.1.1.35). Catalysed by 3-hydroxyacyl-CoA dehydrogenase: 125032940; enoyl-CoA hydratase / long-chain 3-hydroxyacyl-CoA dehydrogenase: Mtpalpha.
24) 3-Oxohexanoyl-CoA <=> Butanoyl-CoA + Acetyl-CoA. Acetyl-CoA + Butanoyl-CoA <=> CoA + 3-Oxohexanoyl-CoA (R01177, EC 2.3.1.16, 2.3.1.9). Catalysed by acetyl-CoA C-acetyltransferase: Acat1 (125026514), Acat2 (125033389); acetyl-CoA acyltransferase 2: yip2; acetyl-CoA acyltransferase: Mtpbeta.
25) Butanoyl-CoA <=> Crotonoyl-CoA. Butanoyl-CoA + FAD <=> FADH2 + Crotonoyl-CoA (R01175, EC 1.3.3.6, 1.3.8.1, 1.3.8.7). Catalysed by acyl-CoA oxidase: 125025385, 125025497, 125039773, 125040653, 125047784; butyryl-CoA dehydrogenase: Arc42; acyl-CoA dehydrogenase: Mcad; short-chain 2-methylacyl-CoA dehydrogenase: 125037738.
26) Crotonoyl-CoA <=> (S)-3-Hydroxybutanoyl-CoA. (S)-3-Hydroxybutanoyl-CoA <=> Crotonoyl-CoA + H2O (R03026, EC 4.2.1.17). Catalysed by enoyl-CoA hydratase: Echs1; enoyl-CoA hydratase / long-chain 3-hydroxyacyl-CoA dehydrogenase: Mtpalpha.
27) (S)-3-Hydroxybutanoyl-CoA <=> Acetoacetyl-CoA. (S)-3-Hydroxybutanoyl-CoA + NAD+ <=> Acetoacetyl-CoA + NADH + H+ (R01975, EC 1.1.1.35). Catalysed by 3-hydroxyacyl-CoA dehydrogenase: 125032940.
28) Acetoacetyl-CoA <=> Acetyl-CoA. 2 Acetyl-CoA <=> CoA + Acetoacetyl-CoA (R00238, EC 2.3.1.16, 2.3.1.9). Catalysed by acetyl-CoA C-acetyltransferase: Acat1, Acat2; acetyl-CoA acyltransferase 2: yip2; acetyl-CoA acyltransferase: Mtpbeta.

## Fatty acid elongation in mitochondria (module M00085, complete in this genome)
1) Acyl-CoA + Acetyl-CoA => 3-Oxoacyl-CoA. Acyl-CoA + Acetyl-CoA <=> CoA + 3-Oxoacyl-CoA (R00391, EC 2.3.1.16). Catalysed by acetyl-CoA acyltransferase 2: yip2; acetyl-CoA acyltransferase: Mtpbeta.
2) 3-Oxoacyl-CoA => (3S)-3-Hydroxyacyl-CoA. (3S)-3-Hydroxyacyl-CoA + NAD+ <=> 3-Oxoacyl-CoA + NADH + H+ (R01778, EC 1.1.1.211, 1.1.1.35). Catalysed by 3-hydroxyacyl-CoA dehydrogenase: 125032940; enoyl-CoA hydratase / long-chain 3-hydroxyacyl-CoA dehydrogenase: Mtpalpha.
3) (3S)-3-Hydroxyacyl-CoA => trans-2,3-Dehydroacyl-CoA. (3S)-3-Hydroxyacyl-CoA <=> trans-2,3-Dehydroacyl-CoA + H2O (R02685, EC 4.2.1.17). Catalysed by enoyl-CoA hydratase: Echs1; enoyl-CoA hydratase / long-chain 3-hydroxyacyl-CoA dehydrogenase: Mtpalpha.
4) trans-2,3-Dehydroacyl-CoA => Acyl-CoA. Acyl-CoA + NADP+ <=> trans-2,3-Dehydroacyl-CoA + NADPH + H+ (R07162, EC 1.3.1.38). Catalysed by mitochondrial enoyl-[acyl-carrier protein] reductase / trans-2-enoyl-CoA reductase: 125038091.
5) From the substrate of step 1: Butanoyl-CoA + Acetyl-CoA <=> 3-Oxohexanoyl-CoA. Reaction R01177 (Acat1, Acat2, yip2, Mtpbeta), as in step 24 of module M00087.
6) 3-Oxohexanoyl-CoA <=> (S)-Hydroxyhexanoyl-CoA. Reaction R04748 (125032940, Mtpalpha), as in step 23 of module M00087.
7) (S)-Hydroxyhexanoyl-CoA <=> trans-Hex-2-enoyl-CoA. Reaction R04749 (Echs1, Mtpalpha), as in step 22 of module M00087.
8) trans-Hex-2-enoyl-CoA => Hexanoyl-CoA. trans-Hex-2-enoyl-CoA + NADPH + H+ <=> Hexanoyl-CoA + NADP+ (R06985, EC 1.3.1.38). Catalysed by mitochondrial enoyl-[acyl-carrier protein] reductase / trans-2-enoyl-CoA reductase: 125038091.
9) Hexanoyl-CoA + Acetyl-CoA <=> 3-Oxooctanoyl-CoA. Reaction R04747 (yip2, Mtpbeta), as in step 20 of module M00087.
10) 3-Oxooctanoyl-CoA <=> (S)-3-Hydroxyoctanoyl-CoA. Reaction R04745 (125032940, Mtpalpha), as in step 19 of module M00087.
11) (S)-3-Hydroxyoctanoyl-CoA <=> trans-Oct-2-enoyl-CoA. Reaction R04746 (Echs1, Mtpalpha), as in step 18 of module M00087.
12) trans-Oct-2-enoyl-CoA => Octanoyl-CoA. Octanoyl-CoA + NADP+ <=> trans-Oct-2-enoyl-CoA + NADPH + H+ (R03776, EC 1.3.1.38). Catalysed by mitochondrial enoyl-[acyl-carrier protein] reductase / trans-2-enoyl-CoA reductase: 125038091.
13) Octanoyl-CoA + Acetyl-CoA <=> 3-Oxodecanoyl-CoA. Reaction R03778 (yip2, Mtpbeta), as in step 16 of module M00087.
14) 3-Oxodecanoyl-CoA <=> (S)-Hydroxydecanoyl-CoA. Reaction R04743 (125032940, Mtpalpha), as in step 15 of module M00087.
15) (S)-Hydroxydecanoyl-CoA <=> trans-Dec-2-enoyl-CoA. Reaction R04744 (Echs1, Mtpalpha), as in step 14 of module M00087.
16) trans-Dec-2-enoyl-CoA => Decanoyl-CoA. Decanoyl-CoA + NADP+ <=> trans-Dec-2-enoyl-CoA + NADPH + H+ (R04753, EC 1.3.1.38). Catalysed by mitochondrial enoyl-[acyl-carrier protein] reductase / trans-2-enoyl-CoA reductase: 125038091.
17) Decanoyl-CoA + Acetyl-CoA <=> 3-Oxododecanoyl-CoA. Reaction R04742 (yip2, Mtpbeta), as in step 12 of module M00087.
18) 3-Oxododecanoyl-CoA <=> (S)-3-Hydroxydodecanoyl-CoA. Reaction R04741 (125032940, Mtpalpha), as in step 11 of module M00087.
19) (S)-3-Hydroxydodecanoyl-CoA <=> 2-trans-Dodecenoyl-CoA. Reaction R04170 (Echs1, Mtpalpha), as in step 10 of module M00087.
20) 2-trans-Dodecenoyl-CoA => Lauroyl-CoA. Lauroyl-CoA + NADP+ <=> 2-trans-Dodecenoyl-CoA + NADPH + H+ (R03856, EC 1.3.1.38). Catalysed by mitochondrial enoyl-[acyl-carrier protein] reductase / trans-2-enoyl-CoA reductase: 125038091.
21) Lauroyl-CoA + Acetyl-CoA <=> 3-Oxotetradecanoyl-CoA. Reaction R03858 (yip2, Mtpbeta), as in step 8 of module M00087.
22) 3-Oxotetradecanoyl-CoA <=> (S)-3-Hydroxytetradecanoyl-CoA. Reaction R04739 (125032940, Mtpalpha), as in step 7 of module M00087.
23) (S)-3-Hydroxytetradecanoyl-CoA <=> trans-Tetradec-2-enoyl-CoA. Reaction R04740 (Echs1, Mtpalpha), as in step 6 of module M00087.
24) trans-Tetradec-2-enoyl-CoA => Tetradecanoyl-CoA. Tetradecanoyl-CoA + NADP+ <=> trans-Tetradec-2-enoyl-CoA + NADPH + H+ (R03989, EC 1.3.1.38). Catalysed by mitochondrial enoyl-[acyl-carrier protein] reductase / trans-2-enoyl-CoA reductase: 125038091.
25) Tetradecanoyl-CoA + Acetyl-CoA <=> 3-Oxopalmitoyl-CoA. Reaction R03991 (yip2, Mtpbeta), as in step 4 of module M00087.
26) 3-Oxopalmitoyl-CoA <=> (S)-3-Hydroxyhexadecanoyl-CoA. Reaction R04737 (125032940, Mtpalpha), as in step 3 of module M00087.
27) (S)-3-Hydroxyhexadecanoyl-CoA <=> trans-Hexadec-2-enoyl-CoA. Reaction R04738 (Echs1, Mtpalpha), as in step 2 of module M00087.
28) trans-Hexadec-2-enoyl-CoA => Palmitoyl-CoA. Palmitoyl-CoA + NADP+ <=> trans-Hexadec-2-enoyl-CoA + NADPH + H+ (R01278, EC 1.3.1.38). Catalysed by mitochondrial enoyl-[acyl-carrier protein] reductase / trans-2-enoyl-CoA reductase: 125038091.

## beta-Oxidation, peroxisome, VLCFA (module M00861, complete in this genome)
1) (6Z,9Z,12Z,15Z,18Z,21Z)-Tetracosahexaenoyl-CoA => (2E,6Z,9Z,12Z,15Z,18Z,21Z)-Tetracosaheptaenoyl-CoA. (6Z,9Z,12Z,15Z,18Z,21Z)-Tetracosahexaenoyl-CoA + Oxygen <=> (2E,6Z,9Z,12Z,15Z,18Z,21Z)-Tetracosaheptaenoyl-CoA + Hydrogen peroxide (R07934, EC 1.3.3.6). Catalysed by acyl-CoA oxidase: 125025385, 125025497, 125039773, 125040653, 125047784.
2) (2E,6Z,9Z,12Z,15Z,18Z,21Z)-Tetracosaheptaenoyl-CoA => (3R,6Z,9Z,12Z,15Z,18Z,21Z)-3-Hydroxytetracosahexaenoyl-CoA. (3R,6Z,9Z,12Z,15Z,18Z,21Z)-3-Hydroxytetracosahexaenoyl-CoA <=> (2E,6Z,9Z,12Z,15Z,18Z,21Z)-Tetracosaheptaenoyl-CoA + H2O (R07935, EC 4.2.1.119). Catalysed by (3R)-3-hydroxyacyl-CoA dehydrogenase / 3a,7a,12a-trihydroxy-5b-cholest-24-enoyl-CoA hydratase / enoyl-CoA hydratase 2: 125025607.
3) (3R,6Z,9Z,12Z,15Z,18Z,21Z)-3-Hydroxytetracosahexaenoyl-CoA => (6Z,9Z,12Z,15Z,18Z,21Z)-3-Oxotetracosahexaenoyl-CoA. (3R,6Z,9Z,12Z,15Z,18Z,21Z)-3-Hydroxytetracosahexaenoyl-CoA + NAD+ <=> (6Z,9Z,12Z,15Z,18Z,21Z)-3-Oxotetracosahexaenoyl-CoA + NADH + H+ (R07936, EC 1.1.1.-). Catalysed by (3R)-3-hydroxyacyl-CoA dehydrogenase / 3a,7a,12a-trihydroxy-5b-cholest-24-enoyl-CoA hydratase / enoyl-CoA hydratase 2: 125025607.
4) (6Z,9Z,12Z,15Z,18Z,21Z)-3-Oxotetracosahexaenoyl-CoA => (4Z,7Z,10Z,13Z,16Z,19Z)-Docosahexaenoyl-CoA. (4Z,7Z,10Z,13Z,16Z,19Z)-Docosahexaenoyl-CoA + Acetyl-CoA <=> CoA + (6Z,9Z,12Z,15Z,18Z,21Z)-3-Oxotetracosahexaenoyl-CoA (R07937, EC 2.3.1.176). Catalysed by sterol carrier protein 2: ScpX (125027968).
5) New starting compound: (6Z,9Z,12Z,15Z,18Z)-Tetracosapentaenoyl-CoA => (2E,6Z,9Z,12Z,15Z,18Z)-Tetracosahexaenoyl-CoA. (6Z,9Z,12Z,15Z,18Z)-Tetracosapentaenoyl-CoA + Oxygen <=> (2E,6Z,9Z,12Z,15Z,18Z)-Tetracosahexaenoyl-CoA + Hydrogen peroxide (R07950, EC 1.3.3.6). Catalysed by acyl-CoA oxidase: 125025385, 125025497, 125039773, 125040653, 125047784.
6) (2E,6Z,9Z,12Z,15Z,18Z)-Tetracosahexaenoyl-CoA => (3R,6Z,9Z,12Z,15Z,18Z)-3-Hydroxytetracosapentaenoyl-CoA. (3R,6Z,9Z,12Z,15Z,18Z)-3-Hydroxytetracosapentaenoyl-CoA <=> (2E,6Z,9Z,12Z,15Z,18Z)-Tetracosahexaenoyl-CoA + H2O (R07951, EC 4.2.1.119). Catalysed by (3R)-3-hydroxyacyl-CoA dehydrogenase / 3a,7a,12a-trihydroxy-5b-cholest-24-enoyl-CoA hydratase / enoyl-CoA hydratase 2: 125025607.
7) (3R,6Z,9Z,12Z,15Z,18Z)-3-Hydroxytetracosapentaenoyl-CoA => (6Z,9Z,12Z,15Z,18Z)-3-Oxotetracosapentaenoyl-CoA. (3R,6Z,9Z,12Z,15Z,18Z)-3-Hydroxytetracosapentaenoyl-CoA + NAD+ <=> (6Z,9Z,12Z,15Z,18Z)-3-Oxotetracosapentaenoyl-CoA + NADH + H+ (R07952, EC 1.1.1.-). Catalysed by (3R)-3-hydroxyacyl-CoA dehydrogenase / 3a,7a,12a-trihydroxy-5b-cholest-24-enoyl-CoA hydratase / enoyl-CoA hydratase 2: 125025607.
8) (6Z,9Z,12Z,15Z,18Z)-3-Oxotetracosapentaenoyl-CoA => (4Z,7Z,10Z,13Z,16Z)-Docosapentaenoyl-CoA. (4Z,7Z,10Z,13Z,16Z)-Docosapentaenoyl-CoA + Acetyl-CoA <=> CoA + (6Z,9Z,12Z,15Z,18Z)-3-Oxotetracosapentaenoyl-CoA (R07953, EC 2.3.1.176). Catalysed by sterol carrier protein 2: ScpX.

## Fatty acid biosynthesis, initiation (module M00082, complete in this genome)
1) Acetyl-CoA => Malonyl-CoA. ATP + Acetyl-CoA + HCO3- <=> ADP + Orthophosphate + Malonyl-CoA (R00742, EC 6.4.1.2). Catalysed by acetyl-CoA carboxylase / biotin carboxylase 1: ACC (125029490).
2) Malonyl-CoA => Malonyl-[acyl-carrier protein]. Malonyl-CoA + Acyl-carrier protein <=> CoA + Malonyl-[acyl-carrier protein] (R01626, EC 2.3.1.85). Catalysed by fatty acid synthase, animal type: FASN1.
3) From the substrate of step 1: Acetyl-CoA => Acetyl-[acyl-carrier protein]. Acetyl-CoA + Acyl-carrier protein <=> CoA + Acetyl-[acyl-carrier protein] (R01624, EC 2.3.1.85). Catalysed by fatty acid synthase, animal type: FASN1.
4) Acetyl-[acyl-carrier protein] + Malonyl-[acyl-carrier protein] => Acetoacetyl-[acp]. Reaction R04355 (FASN1, 125027301), as in step 1 of module M00083.

## Further reactions
Hexadecanoic acid => Palmitoyl-CoA. ATP + Hexadecanoic acid + CoA <=> AMP + Palmitoyl-CoA + Diphosphate (R01280, EC 6.2.1.3). Catalysed by long-chain-fatty-acid---CoA ligase: 125027202, 125033667, 125038066, 125044163, 125045811, Acsl (125046408); long-chain-fatty-acid---CoA ligase: bgm (125031451), 125041517.
Hexadecanoyl-[acp] => Hexadecanoic acid. Hexadecanoyl-[acp] + H2O <=> Acyl-carrier protein + Hexadecanoic acid (R01706, EC 2.3.1.85). Catalysed by fatty acid synthase, animal type: FASN1.
Hexadecanoyl-[acp] => 3-Oxostearoyl-[acp]. Hexadecanoyl-[acp] + Malonyl-[acyl-carrier protein] <=> 3-Oxostearoyl-[acp] + Acyl-carrier protein + CO2 (R07762, EC 2.3.1.179, 2.3.1.199). Catalysed by 3-oxoacyl-[acyl-carrier-protein] synthase II: 125027301; elongation of very long chain fatty acids protein 6: Baldspot (125038209).
3-Oxostearoyl-[acp] => (3R)-3-Hydroxyoctadecanoyl-[acyl-carrier protein]. 3-Oxostearoyl-[acp] + NADPH + H+ <=> (3R)-3-Hydroxyoctadecanoyl-[acyl-carrier protein] + NADP+ (R07763, EC 1.1.1.100). Catalysed by 3-oxoacyl-[acyl-carrier protein] reductase: 125037840.
Palmitoyl-CoA => Hexadecanoic acid. Palmitoyl-CoA + H2O <=> CoA + Hexadecanoic acid (R01274, EC 3.1.2.22). Catalysed by palmitoyl-protein thioesterase: Ppt1 (125041186), Ppt2 (125043138).
Palmitoyl-CoA => 3-Oxostearoyl-CoA. Malonyl-CoA + Palmitoyl-CoA <=> 3-Oxostearoyl-CoA + CoA + CO2 (R07758, EC 2.3.1.199). Catalysed by elongation of very long chain fatty acids protein 6: Baldspot.
3-Oxostearoyl-CoA => 3-Hydroxyoctadecanoyl-CoA. 3-Oxostearoyl-CoA + NADPH + H+ <=> 3-Hydroxyoctadecanoyl-CoA + NADP+ (R07759, EC 1.1.1.330). Catalysed by 17beta-estradiol 17-dehydrogenase / very-long-chain 3-oxoacyl-CoA reductase: spidey (125036143).
3-Hydroxyoctadecanoyl-CoA => (2E)-Octadecenoyl-CoA. 3-Hydroxyoctadecanoyl-CoA <=> (2E)-Octadecenoyl-CoA + H2O (R07760, EC 4.2.1.134). Catalysed by very-long-chain (3R)-3-hydroxyacyl-CoA dehydratase: Hacd2 (125039613), Hacd1 (125043606).
(2E)-Octadecenoyl-CoA => Stearoyl-CoA. (2E)-Octadecenoyl-CoA + NADPH + H+ <=> Stearoyl-CoA + NADP+ (R07761, EC 1.3.1.93). Catalysed by very-long-chain enoyl-CoA reductase: Sc2 (125025654).
Links Stearoyl-CoA and Oleoyl-CoA. Stearoyl-CoA + 2 Ferrocytochrome b5 + Oxygen + 2 H+ <=> Oleoyl-CoA + 2 Ferricytochrome b5 + 2 H2O (R02222, EC 1.14.19.1). Catalysed by stearoyl-CoA desaturase (Delta-9 desaturase): 125044196.
L-Palmitoylcarnitine => Palmitoyl-CoA. Palmitoyl-CoA + L-Carnitine <=> CoA + L-Palmitoylcarnitine (R01923, EC 2.3.1.21). Catalysed by carnitine O-palmitoyltransferase 1, liver isoform: whd (125045249); carnitine O-palmitoyltransferase 2: CPT2 (125043383).
Malonate => Malonyl-CoA. ATP + Malonate + CoA <=> AMP + Diphosphate + Malonyl-CoA (R12300, EC 6.2.1.76, 6.2.1.-). Catalysed by malonyl-CoA/methylmalonyl-CoA synthetase: Acsf3 (125042332).

## Other genes on the map
125046682: elongation of very long chain fatty acids protein 4-like isoform X1 [K10249; EC 2.3.1.199]
125025320: estradiol 17-beta-dehydrogenase 8-like [K13370; EC 1.1.1.62, 1.1.1.239]
125043302: estradiol 17-beta-dehydrogenase 8-like [K13370; EC 1.1.1.62, 1.1.1.239]
125043336: estradiol 17-beta-dehydrogenase 8-like [K13370; EC 1.1.1.62, 1.1.1.239]

## Modules complete in this genome
beta-Oxidation, acyl-CoA synthesis (M00086)
Fatty acid elongation in endoplasmic reticulum (M00415)
Fatty acid biosynthesis, initiation (M00082)
Fatty acid biosynthesis, elongation (M00083)
Fatty acid elongation in mitochondria (M00085)
beta-Oxidation (M00087)
beta-Oxidation, peroxisome, VLCFA (M00861)
